Cell Envelope Biosynthesis in Atopobium parvulum DSM 20469
Subsystem of EMBL GEMs Atopobium parvulum DSM 20469, a genome-scale metabolic model of Atopobium parvulum DSM 20469. It holds 54 reactions and 26 genes.
The model file names no subsystems; reactions are grouped by the subsystem or pathway that their identifiers have in BiGG, VMH, KEGG or MetaCyc, so a group may be only a fragment of its pathway.

- 2 D-Alanine + ATP <-> ADP + D-Alanyl-D-alanine + H+ + Phosphate in the cytosol. D-alanine-D-alanine ligase (reversible) (EC 6.3.2.4), encoded by APAR_RS01650 or APAR_RS06990.
- D-Alanyl-D-alanine + ATP + UDP-N-acetylmuramoyl-L-alanyl-D-gamma-glutamyl-meso-2,6-diaminopimelate -> ADP + H+ + Phosphate + UDP-N-acetylmuramoyl-L-alanyl-D-glutamyl-meso-2,6-diaminopimeloyl-D-alanyl-D-alanine in the cytosol. UDP-N-acetylmuramoyl-L-alanyl-D-glutamyl-meso-2,6-diaminopimeloyl-D-alanyl-D-alanine synthetase (EC 6.3.2.10), encoded by APAR_RS02470.
- Undecaprenyl phosphate + UDP-N-acetylmuramoyl-L-alanyl-D-glutamyl-meso-2,6-diaminopimeloyl-D-alanyl-D-alanine -> Undecaprenyl-diphospho-N-acetylmuramoyl-L-alanyl-D-glutamyl-meso-2,6-diaminopimeloyl-D-alanyl-D-alanine + UMP in the cytosol. Phospho-N-acetylmuramoyl-pentapeptide-transferase (meso-2,6-diaminopimelate) (EC 2.7.8.13), encoded by mraY.
- UDP-N-acetyl-D-glucosamine + Undecaprenyl-diphospho-N-acetylmuramoyl-L-alanyl-D-glutamyl-meso-2,6-diaminopimeloyl-D-alanyl-D-alanine -> H+ + Undecaprenyl-diphospho-N-acetylmuramoyl-(N-acetylglucosamine)-L-ala-D-glu-meso-2,6-diaminopimeloyl-D-ala-D-ala + UDP in the cytosol. UDP-N-acetylglucosamine-N-acetylmuramyl-(pentapeptide)pyrophosphoryl-undecaprenol N-acetylglucosamine transferase (EC 2.4.1.227), encoded by murG.
- Dodecanoyl-CoA (n-C12:0CoA) + H2O -> Coenzyme A + Dodecanoate (n-C12:0) + H+ in the cytosol. Fatty-acid-CoA thioesterase (dodecanoate) (EC 3.1.2.2), no gene assigned.
- Acyl carrier protein + ATP + Dodecanoate (n-C12:0) -> AMP + Dodecanoyl-ACP (n-C12:0ACP) + Diphosphate in the cytosol. Acyl-[acyl-carrier-protein] synthetase  (n-C12:0) (EC 6.2.1.), no gene assigned.
- H2O + Tetradecenoyl-CoA (n-C14:1CoA) -> Coenzyme A + H+ + Tetradecenoate (n-C14:1) in the cytosol. Fatty-acid-CoA thioesterase (tetradecenoate), no gene assigned.
- Acyl carrier protein + ATP + Tetradecenoate (n-C14:1) -> AMP + Diphosphate + Cis-tetradec-7-enoyl-[acyl-carrier protein] (n-C14:1) in the cytosol. Acyl-[acyl-carrier-protein] synthetase  (n-C14:1) (EC 6.2.1.20), no gene assigned.
- H+ + Malonyl-[acyl-carrier protein] + Cis-tetradec-7-enoyl-[acyl-carrier protein] (n-C14:1) -> 3-oxo-cis-palm-9-eoyl-[acyl-carrier protein] + Acyl carrier protein + CO2 in the cytosol. 3-oxoacyl-[acyl-carrier-protein] synthase (n-C16:1) (EC 2.3.1.41), no gene assigned.
- 3-oxo-cis-palm-9-eoyl-[acyl-carrier protein] + H+ + Nicotinamide adenine dinucleotide phosphate - reduced -> (R)-3-hydroxy-cis-palm-9-eoyl-[acyl-carrier protein] + Nicotinamide adenine dinucleotide phosphate in the cytosol. 3-oxoacyl-[acyl-carrier-protein] reductase (n-C16:1) (EC 1.1.1.100), encoded by APAR_RS01470.
- (R)-3-hydroxy-cis-palm-9-eoyl-[acyl-carrier protein] -> H2O + Trans-3-cis-9-palmitoleoyl-[acyl-carrier protein] in the cytosol. 3-hydroxyacyl-[acyl-carrier-protein] dehydratase (n-C16:1) (EC 4.2.1.61), no gene assigned.
- H+ + Nicotinamide adenine dinucleotide phosphate - reduced + Trans-3-cis-9-palmitoleoyl-[acyl-carrier protein] -> Cis-hexadec-9-enoyl-[acyl-carrier protein] (n-C16:1) + Nicotinamide adenine dinucleotide phosphate in the cytosol. Enoyl-[acyl-carrier-protein] reductase (NADPH) (n-C16:1) (EC 1.3.1.10), no gene assigned.
- Acyl carrier protein + ATP + Tetradecanoate (n-C14:0) -> AMP + Myristoyl-ACP (n-C14:0ACP) + Diphosphate in the cytosol. Acyl-[acyl-carrier-protein] synthetase (n-C14:0) (EC 6.2.1.20), no gene assigned.
- H+ + Malonyl-[acyl-carrier protein] + Myristoyl-ACP (n-C14:0ACP) -> 3-Oxohexadecanoyl-[acyl-carrier protein] + Acyl carrier protein + CO2 in the cytosol. 3-oxoacyl-[acyl-carrier-protein] synthase (n-C16:0) (EC 2.3.1.86), no gene assigned.
- 3-Oxohexadecanoyl-[acyl-carrier protein] + H+ + Nicotinamide adenine dinucleotide phosphate - reduced <-> R-3-hydroxypalmitoyl-[acyl-carrier protein] + Nicotinamide adenine dinucleotide phosphate in the cytosol. 3-oxoacyl-[acyl-carrier-protein] reductase (n-C16:0) (EC 2.3.1.86), encoded by APAR_RS01470.
- R-3-hydroxypalmitoyl-[acyl-carrier protein] -> H2O + Trans-Hexadec-2-enoyl-[acyl-carrier protein] in the cytosol. 3-hydroxyacyl-[acyl-carrier-protein] dehydratase (n-C16:0) (EC 4.2.1.59), no gene assigned.
- H+ + Nicotinamide adenine dinucleotide - reduced + Trans-Hexadec-2-enoyl-[acyl-carrier protein] -> Nicotinamide adenine dinucleotide + Palmitoyl-ACP (n-C16:0ACP) in the cytosol. Enoyl-[acyl-carrier-protein] reductase (NADH) (n-C16:0) (EC 1.3.1.9), no gene assigned.
- Acyl carrier protein + ATP + Hexadecanoate (n-C16:0) -> AMP + Palmitoyl-ACP (n-C16:0ACP) + Diphosphate in the cytosol. Acyl-[acyl-carrier-protein] synthetase  (n-C16:0) (EC 6.2.1.20), no gene assigned.
- Acyl carrier protein + ATP + Hexadecenoate (n-C16:1) -> AMP + Cis-hexadec-9-enoyl-[acyl-carrier protein] (n-C16:1) + Diphosphate in the cytosol. Acyl-[acyl-carrier-protein] synthetase  (n-C16:1), no gene assigned.
- Acyl carrier protein + ATP + Octadecenoate (n-C18:1) -> AMP + Cis-octadec-11-enoyl-[acyl-carrier protein] (n-C18:1) + Diphosphate in the cytosol. Acyl-[acyl-carrier-protein] synthetase  (n-C18:1), no gene assigned.
- Acyl carrier protein + ATP + Octadecanoate (n-C18:0) -> AMP + Octadecanoyl-ACP (n-C18:0ACP) + Diphosphate in the cytosol. Acyl-[acyl-carrier-protein] synthetase  (n-C18:0) (EC 6.2.1.20), no gene assigned.
- ATP [cytosol] + Coenzyme A [cytosol] + H+ [periplasm] + Hexadecenoate (n-C16:1) [periplasm] -> AMP [cytosol] + H+ [cytosol] + Hexadecenoyl-CoA (n-C16:1CoA) [cytosol] + Diphosphate [cytosol]. Fatty-acid-CoA ligase (hexadecenoate transport via vectoral Co-A coupling), no gene assigned.
- Acetyl-CoA + D-Glucosamine 1-phosphate -> N-Acetyl-D-glucosamine 1-phosphate + Coenzyme A + H+ in the cytosol. Glucosamine-1-phosphate N-acetyltransferase (EC 2.3.1.157), encoded by glmU or APAR_RS05155.
- N-Acetyl-D-glucosamine 1-phosphate + H+ + UTP -> Diphosphate + UDP-N-acetyl-D-glucosamine in the cytosol. UDP-N-acetylglucosamine diphosphorylase (EC 2.7.7.23), encoded by glmU or APAR_RS05155.
- Phosphoenolpyruvate + UDP-N-acetyl-D-glucosamine -> Phosphate + UDP-N-acetyl-3-O-(1-carboxyvinyl)-D-glucosamine in the cytosol. UDP-N-acetylglucosamine 1-carboxyvinyltransferase (EC 2.5.1.7), encoded by murA.
- H+ + Nicotinamide adenine dinucleotide phosphate - reduced + UDP-N-acetyl-3-O-(1-carboxyvinyl)-D-glucosamine -> Nicotinamide adenine dinucleotide phosphate + UDP-N-acetylmuramate in the cytosol. UDP-N-acetylenolpyruvoylglucosamine reductase (EC 1.3.1.98), encoded by murB or murB.
- L-Alanine + ATP + UDP-N-acetylmuramate -> ADP + H+ + Phosphate + UDP-N-acetylmuramoyl-L-alanine in the cytosol. UDP-N-acetylmuramoyl-L-alanine synthetase (EC 6.3.2.8), encoded by WP_012808575.1.
- ATP + D-Glutamate + UDP-N-acetylmuramoyl-L-alanine -> ADP + H+ + Phosphate + UDP-N-acetylmuramoyl-L-alanyl-D-glutamate in the cytosol. UDP-N-acetylmuramoyl-L-alanyl-D-glutamate synthetase (EC 6.3.2.9), encoded by murD.
- Meso-2,6-Diaminoheptanedioate + ATP + UDP-N-acetylmuramoyl-L-alanyl-D-glutamate -> ADP + H+ + Phosphate + UDP-N-acetylmuramoyl-L-alanyl-D-gamma-glutamyl-meso-2,6-diaminopimelate in the cytosol. UDP-N-acetylmuramoyl-L-alanyl-D-glutamyl-meso-2,6-diaminopimelate synthetase (EC 6.3.2.13), encoded by APAR_RS06250 or APAR_RS06800.
- CTP + D-Glucose 1-phosphate + H+ <-> Diphosphate + CDP-glucose in the cytosol. Alpha-D-glucose cytidylyltransferase (EC 2.7.7.33), no gene assigned.
- CDP-glucose -> H2O + CDP-4-dehydro-6-deoxy-D-glucose in the cytosol. CDP glucose 4 6 dehydratase (EC 4.2.1.45), no gene assigned.
- H+ + Nicotinamide adenine dinucleotide - reduced + CDP-4-dehydro-6-deoxy-D-glucose -> H2O + Nicotinamide adenine dinucleotide + CDP-4-dehydro-3-6-dideoxy-D-glucose in the cytosol. CDP 4 dehydro 6 deoxyglucose reductase, no gene assigned.
- H+ + Nicotinamide adenine dinucleotide - reduced + CDP-4-dehydro-3-6-dideoxy-D-glucose -> Nicotinamide adenine dinucleotide + CDP-abequose in the cytosol. CDP abequose synthase, no gene assigned.
- CDP-abequose + Undecaprenyl diphosphate galactose-rhamnose-mannose -> CDP + H+ + Undecaprenyl diphosphate galactose-rhamnose-mannose-abequose in the cytosol. Abequosyl transferase, no gene assigned.
- Acetyl-CoA + Undecaprenyl diphosphate galactose-rhamnose-mannose-abequose -> Coenzyme A + Undecaprenyl diphosphate galactose-rhamnose-mannose-abequose-acetyl in the cytosol. O-antigen Acetyl-Transferase, no gene assigned.
- DTTP + D-Glucose 1-phosphate + H+ -> DTDPglucose + Diphosphate in the cytosol. Glucose-1-phosphate thymidylyltransferase (EC 2.7.7.24), encoded by APAR_RS03095 or rfbA.
- DTDPglucose -> DTDP-4-dehydro-6-deoxy-D-glucose + H2O in the cytosol. DTDPglucose 4,6-dehydratase (EC 4.2.1.46), encoded by WP_012808902.1 or rfbB.
- DTDP-4-dehydro-6-deoxy-D-glucose -> DTDP-4-dehydro-6-deoxy-L-mannose in the cytosol. DTDP-4-dehydrorhamnose 3,5-epimerase (EC 5.1.3.13), encoded by rfbC.
- DTDP-4-dehydro-6-deoxy-L-mannose + H+ + Nicotinamide adenine dinucleotide phosphate - reduced -> DTDP-L-rhamnose + Nicotinamide adenine dinucleotide phosphate in the cytosol. DTDP-4-dehydrorhamnose reductase (EC 1.1.1.133), encoded by rfbD.
- DTDP-L-rhamnose + Undecaprenyl diphosphate galactose -> DTDP + H+ + Undecaprenyl diphosphate galactose-rhamnose in the cytosol. Rhamnosyl transferase, no gene assigned.
- GDP-D-mannose + Undecaprenyl diphosphate galactose-rhamnose -> GDP + H+ + Undecaprenyl diphosphate galactose-rhamnose-mannose in the cytosol. Mannosyl transferase, no gene assigned.
- D-Glucose 1-phosphate + H+ + UTP -> Diphosphate + UDPglucose in the cytosol. UTP-glucose-1-phosphate uridylyltransferase (irreversible) (EC 2.7.7.9), encoded by APAR_RS06635.
- D-Fructose 6-phosphate + L-Glutamine -> D-Glucosamine 6-phosphate + L-Glutamate in the cytosol. Glutamine-fructose-6-phosphate transaminase (EC 2.6.1.16), encoded by glmS.
- D-Glucosamine 1-phosphate <-> D-Glucosamine 6-phosphate in the cytosol. Phosphoglucosamine mutase (EC 5.4.2.10), encoded by glmM.
- D-Glutamate <-> L-Glutamate in the cytosol. Glutamate racemase (EC 5.1.1.3), encoded by murI.
- GDP + H+ + D-Mannose 1-phosphate -> GDP-D-mannose + Phosphate in the cytosol. Mannose-1-phosphate guanylyltransferase (GDP) (EC 2.7.7.22), no gene assigned.
- H2O + Two disacharide linked murein units, pentapeptide crosslinked tetrapeptide (A2pm->D-ala) (middle of chain) -> D-Alanine + Two disacharide linked murein units, tetrapeptide corsslinked tetrapeptide (A2pm->D-ala) (middle of chain) in the extracellular space. Murein D,D-carboxypeptidase (murein5px4p) (periplasm) (EC 3.4.16.4), encoded by APAR_RS03865.
- H2O + Three disacharide linked murein units (pentapeptide crosslinked tetrapeptide (A2pm->D-ala) tetrapeptide corsslinked tetrapeptide (A2pm->D-ala)) (middle of chain) -> D-Alanine + Three disacharide linked murein units (tetrapeptide crosslinked tetrapeptide (A2pm->D-ala) & tetrapeptide corsslinked tetrapeptide (A2pm->D-ala)) (middle of chain) in the extracellular space. Murein D,D-carboxypeptidase (murein5px4px4p) (periplasm) (EC 3.4.16.4), encoded by APAR_RS03865.
- H2O + Two linked disacharide pentapeptide murein units (uncrosslinked, middle of chain) -> D-Alanine + Two linked disacharide pentapeptide and tetrapeptide murein units (uncrosslinked, middle of chain) in the extracellular space. Murein D,D-carboxypeptidase (murein5p5p) (periplasm) (EC 3.4.16.4), encoded by APAR_RS03865.
- H2O + Two linked disacharide pentapeptide and tetrapeptide murein units (uncrosslinked, middle of chain) -> D-Alanine + Two linked disacharide tetrapeptide murein units (uncrosslinked, middle of chain) in the extracellular space. Murein D,D-carboxypeptidase (murein5p4p) (periplasm) (EC 3.4.16.4), encoded by APAR_RS03865.
- H2O + Two linked disacharide pentapeptide and tripeptide murein units (uncrosslinked, middle of chain) -> D-Alanine + Two linked disacharide tetrapeptide and tripeptide murein units (uncrosslinked, middle of chain) in the extracellular space. Murein D,D-carboxypeptidase (murein5p3p) (periplasm) (EC 3.4.16.4), encoded by APAR_RS03865.
- H2O + Undecaprenyl diphosphate -> H+ + Phosphate + Undecaprenyl phosphate in the cytosol. Undecaprenyl-diphosphatase, encoded by APAR_RS01970.
- 2 H+ + Undecaprenyl phosphate + UDPgalactose -> UMP + Undecaprenyl diphosphate galactose in the cytosol. Undecaprenol-phosphate galactosephosphotransferase, no gene assigned.
- H2O + Undecaprenyl diphosphate -> H+ + Phosphate + Undecaprenyl phosphate in the extracellular space. Undecaprenyl-diphosphatase (periplasm), encoded by APAR_RS01970.